blankName (saracardoso/Metabolic_Models): Terpenoid backbone biosynthesis
Organism: Homo sapiens
10 reactions and 8 genes.

reaction | equation | compartment | EC | gene rule | PMID
MAR01573 | acetoacetyl-CoA + acetyl-CoA + H2O => CoA + H+ + HMG-CoA | mitochondria | 2.3.3.10 | HMGCS2 | 11479731, 11087424, 11108725, 1358203, 7893153
MAR06901 | farnesyl-PP + 7 isopentenyl-pPP => all-trans-decaprenyl-diphosphate + 7 PPi | cytosol | 2.5.1.91 | PDSS1 or PDSS2 | -
MAR06903 | 4-hydroxybenzoate + all-trans-decaprenyl-diphosphate => 3-decaprenyl-4-hydroxybenzoate + PPi | mitochondria | 2.5.1.39 | COQ2 | -
MAR06904 | 3-decaprenyl-4-hydroxybenzoate + H+ + NADPH + O2 => 3,4-dihydroxy-5-all-trans-decaprenylbenzoate + H2O + NADP+ | mitochondria | 1.14.13.- | COQ6 | -
MAR06905 | 3,4-dihydroxy-5-all-trans-decaprenylbenzoate + SAM => 3-methoxy-4-hydroxy-5-all-trans-decaprenylbenzoate + H+ + SAH | mitochondria | 2.1.1.114 | COQ3 | -
MAR06906 | 3-methoxy-4-hydroxy-5-all-trans-decaprenylbenzoate + H+ => 2-methoxy-6-(all-trans-decaprenyl)phenol + CO2 | mitochondria | 4.1.1.- | - | -
MAR06907 | 2-methoxy-6-(all-trans-decaprenyl)phenol + H+ + NADPH + O2 => 2-methoxy-6-all trans-decaprenyl-2-methoxy-1,4-benzoquinol + H2O + NADP+ | mitochondria | 1.14.13.- | COQ6 | -
MAR06908 | 2-methoxy-6-all trans-decaprenyl-2-methoxy-1,4-benzoquinol + SAM => 6-methoxy-3-methyl-2-all-trans-decaprenyl-1,4-benzoquinol + H+ + SAH | mitochondria | 2.1.1.201 | COQ5 | -
MAR06909 | 6-methoxy-3-methyl-2-all-trans-decaprenyl-1,4-benzoquinol + H+ + NADPH + O2 => 3-demethylubiquinol-10 + H2O + NADP+ | mitochondria | 1.14.-.- | COQ7 | -
MAR06910 | 3-demethylubiquinol-10 + SAM => H+ + SAH + ubiquinol | mitochondria | 2.1.1.64 | COQ3 | -